One subsystem of GCF_020709455.1 (pascalaldo/bigg_models_data), a genome-scale metabolic model of an organism or community that the file does not name: 3 reactions and 3 genes.
The model file names no subsystems; reactions are grouped by the subsystem or pathway that their identifiers have in BiGG, VMH, KEGG or MetaCyc, so a group may be only a fragment of its pathway.

1. D-alanine transaminase, EC 2.6.1.21
   2-Oxoglutarate + D-Alanine <-> D-Glutamate + Pyruvate  (cytosol)
   Genes: CLOINNGCF_020709455_10180 or CLOINNGCF_020709455_10260
   Rhea 15869, 15870; KEGG R01148; MetaNetX MNXR95696

2. OIVD2E
   (S)-3-Methyl-2-oxopentanoate + CoA + 4 H+ + NAD+ -> CO2 + 2-methylbutanoyl-CoA + NADH  (cytosol)

3. SR5
   Glycine betaine + Phosphate + Reduced thioredoxin + H+ -> Acetyl phosphate + H2O + Trimethylamine + Oxidized thioredoxin  (cytosol)
   Genes: CLOINNGCF_020709455_17095

Subsystem: Stickland Reaction